Organism: Homo sapiens
Category: Metabolite Pathway / Metabolic

Summary:
A triglyceride (TG, triacylglycerol, TAG, or triacylglyceride) is an ester derived from glycerol and three fatty acids. Triglycerides are the main constituents of body fat in humans and other animals, as well as vegetable fat. They are also present in the blood to enable the bidirectional transference of adipose fat and blood glucose from the liver, and are a major component of human skin oils. (Wikipedia) De novo biosynthesis of triglycerides is also known as the phosphatidic acid pathway, and it is mainly associated with the liver and adipose tissue. All membrane-localized enzymes are coloured dark green in the image. First, dihydroxyacetone phosphate (or glycerone phosphate) from glycolysis is used by the cytosolic enzyme glycerol-3-phosphate dehydrogenase [NAD(+)] to synthesize sn-glycerol 3-phosphate. Second, the mitochondrial outer membrane enzyme glycerol-3-phosphate acyltransferase esterifies an acyl-group to the sn-1 position of sn-glycerol 3-phosphate to form 1-acyl-sn-glycerol 3-phosphate (lysophosphatidic acid or LPA). The next three steps are localized to the endoplasmic reticulum membrane. The enzyme 1-acyl-sn-glycerol-3-phosphate acyltransferase converts LPA into phosphatidic acid (1,2-diacyl-sn-glycerol 3-phosphate) by esterifying an acyl-group to the sn-2 position of the glycerol backbone. Next, magnesium-dependent phosphatidate phosphatase catalyzes the conversion of phosphatidic acid into diacylglycerol. Last, the enzyme diacylglycerol O-acyltransferase synthesizes triacylglycerol from diacylglycerol and a fatty acyl-CoA.

Reactions and transport:
1. NADH + Dihydroxyacetone phosphate + Hydrogen Ion => NAD + Glycerol 3-phosphate; enzyme: Glycerol-3-phosphate dehydrogenase [NAD(+)], cytoplasmic (GPD1)
2. Linoleoyl-CoA + Glycerol 3-phosphate => Coenzyme A + LPA(18:2(9Z,12Z)/0:0); enzyme: Glycerol-3-phosphate acyltransferase 1, mitochondrial (GPAM)
3. LPA(18:2(9Z,12Z)/0:0) + Adrenoyl-CoA => Coenzyme A + PA(18:2(9Z,12Z)/22:4(7Z,10Z,13Z,16Z)); enzyme: 1-acyl-sn-glycerol-3-phosphate acyltransferase alpha (AGPAT1)
4. PA(18:2(9Z,12Z)/22:4(7Z,10Z,13Z,16Z)) + Water => DG(18:2(9Z,12Z)/22:4(7Z,10Z,13Z,16Z)/0:0) + Phosphate; enzyme: Phosphatidate phosphatase LPIN1 (LPIN1)
5. Dihomo-gamma-Linolenoyl-CoA + DG(18:2(9Z,12Z)/22:4(7Z,10Z,13Z,16Z)/0:0) => Coenzyme A + TG(18:2(9Z,12Z)/22:4(7Z,10Z,13Z,16Z)/20:3(8Z,11Z,14Z)); enzyme: Diacylglycerol O-acyltransferase 1 (DGAT1)

Linked pathways:
Glycolysis via Dihydroxyacetone phosphate

Proteins:
Glycerol-3-phosphate acyltransferase 1, mitochondrial (GPAM, Q9HCL2); Glycerol-3-phosphate dehydrogenase [NAD(+)], cytoplasmic (GPD1, P21695); 1-acyl-sn-glycerol-3-phosphate acyltransferase alpha (AGPAT1, Q99943); Diacylglycerol O-acyltransferase 1 (DGAT1, O75907); Phosphatidate phosphatase LPIN1 (LPIN1, Q14693)

Metabolites:
Adrenoyl-CoA; Coenzyme A; DG(18:2(9Z,12Z)/22:4(7Z,10Z,13Z,16Z)/0:0); Dihomo-gamma-Linolenoyl-CoA; Dihydroxyacetone phosphate; Glycerol 3-phosphate; Hydrogen Ion; LPA(18:2(9Z,12Z)/0:0); Linoleoyl-CoA; NAD; NADH; PA(18:2(9Z,12Z)/22:4(7Z,10Z,13Z,16Z)); Phosphate; TG(18:2(9Z,12Z)/22:4(7Z,10Z,13Z,16Z)/20:3(8Z,11Z,14Z)); Water

References:
PMID 18238778, PMID 21873652, PMID 16214399, PMID 8944226, PMID 24549054, PMID 7772607, PMID 14702039, PMID 17974005

Pathway: De Novo Triacylglycerol Biosynthesis TG(18:2(9Z,12Z)/22:4(7Z,10Z,13Z,16Z)/20:3(8Z,11Z,14Z)) (SMP0033288, PW034190)